Steroid hormone biosynthesis in Falseniella ignava
Subsystem of 137730.8 (emmamglass/ProbioticsAndWomensHealth), a genome-scale metabolic model of Falseniella ignava. It holds 5 reactions and 2 genes.
The model file names no subsystems; reactions are grouped by the subsystem or pathway that their identifiers have in BiGG, VMH, KEGG or MetaCyc, so a group may be only a fragment of its pathway.
Gene identifiers with a prefix, such as auh:AWM75_07335, appear to be sequence matches in KEGG and can belong to other species.

1. Cortol:NAD+ oxidoreductase, EC 1.1.1.53
   Cortol + NAD <-> Urocortisol + NADH + H+  (cytosol)
   Genes: auh:AWM75_07335

2. Cortolone:NAD+ oxidoreductase, EC 1.1.1.53
   Cortolone + NAD <-> Urocortisone + NADH + H+  (cytosol)
   Genes: auh:AWM75_07335

3. 3Alpha,20Alpha,21-Trihydroxy-5Beta-Pregnane-11-One:Nad+ Oxidoreductase, EC 1.1.1.53
   3alpha,20alpha,21-Trihydroxy-5beta-pregnane-11-one + NAD <-> 5beta-Pregnane-3alpha,21-diol-11,20-dione + NADH + H+  (cytosol)
   Genes: auh:AWM75_07335

4. Pregnanediol:NAD+ oxidoreductase, EC 1.1.1.53
   Diol + NAD <-> 3alpha-Hydroxy-5beta-pregnane-20-one + NADH + H+  (cytosol)
   Genes: auh:AWM75_07335

5. Estrone 3-sulfate sulfohydrolase, EC 3.1.6.1, 3.1.6.2
   Estrone 3-sulfate + H2O -> Estrone + Sulfate + H+  (cytosol)
   Genes: vir:X953_15095